Glyoxylate and dicarboxylate metabolism in an organism or community that the file does not name
Subsystem of P3_B5 (Mvgnu/glyclact), a genome-scale metabolic model of an organism or community that the file does not name. It holds 3 reactions and 5 genes.
The model file names no subsystems; reactions are grouped by the subsystem or pathway that their identifiers have in BiGG, VMH, KEGG or MetaCyc, so a group may be only a fragment of its pathway.

1. Glycolate oxidase, EC 1.1.3.15
   Glycolate + O2 → Glyoxylate + Hydrogen peroxide  (cytosol)
   Genes: LMKPPEFF_04732 or LMKPPEFF_04733
   Rhea 25311, 25312; KEGG R00475; MetaNetX MNXR100338

2. Glyoxylate oxidase
   Glyoxylate + H2O + NAD+ → 2 H+ + NADH + Oxalate  (cytosol)
   Genes: LMKPPEFF_04019
   MetaNetX MNXR100304

3. Glycine oxidase, EC 1.4.3.19, 1.4.3.3
   Glycine + H2O + O2 → Glyoxylate + Hydrogen peroxide + Ammonium  (cytosol)
   Genes: LMKPPEFF_01127 or LMKPPEFF_04496
   Rhea 11532, 11533; KEGG R00366; MetaNetX MNXR100352